Cardiolipin Biosynthesis CL(i-13:0/i-17:0/i-17:0/i-15:0) (SMP0058713, PW059638)

Organism: Homo sapiens
Category: Disease

Summary
Cardiolipin (CL) is an important component of the inner mitochondrial membrane where it constitutes about 20% of the total lipid composition. It is essential for the optimal function of numerous enzymes that are involved in mitochondrial energy metabolism. (Wikipedia) Cardiolipin biosynthesis occurs mainly in the mitochondria, but there also exists an alternative synthesis route for CDP-diacylglycerol that takes place in the endoplasmic reticulum. This second route may supplement this pathway. All membrane-localized enzymes are coloured dark green in the image. First, dihydroxyacetone phosphate (or glycerone phosphate) from glycolysis is used by the cytosolic enzyme glycerol-3-phosphate dehydrogenase [NAD(+)] to synthesize sn-glycerol 3-phosphate. Second, the mitochondrial outer membrane enzyme glycerol-3-phosphate acyltransferase esterifies an acyl-group to the sn-1 position of sn-glycerol 3-phosphate to form 1-acyl-sn-glycerol 3-phosphate (lysophosphatidic acid or LPA). Third, the enzyme 1-acyl-sn-glycerol-3-phosphate acyltransferase converts LPA into phosphatidic acid (PA or 1,2-diacyl-sn-glycerol 3-phosphate) by esterifying an acyl-group to the sn-2 position of the glycerol backbone. PA is then transferred to the inner mitochondrial membrane to continue cardiolipin synthesis. Fourth, magnesium-dependent phosphatidate cytidylyltransferase catalyzes the conversion of PA into CDP-diacylglycerol. Fifth, CDP-diacylglycerol--glycerol-3-phosphate 3-phosphatidyltransferase synthesizes phosphatidylglycerophosphate (PGP). Sixth, phosphatidylglycerophosphatase and protein-tyrosine phosphatase dephosphorylates PGP to form phosphatidylglycerol (PG). Last, cardiolipin synthase catalyzes the synthesis of cardiolipin by transferring a phosphatidyl group from a second CDP-diacylglycerol to PG. It requires a divalent metal cation cofactor. Newly synthesized cardiolipins undergo remodeling, a process carried out by the enzyme tafazzin. A mutated tafazzin gene disrupts this post-synthetic remodeling and causes Barth syndrome (BTHS), an X-linked human disease (PMID: 16973164). BTHS patients seem to lack acyl specificity and consequently, many potential cardiolipin species can exist (PMID: 16226238).

Proteins
Phosphatidate cytidylyltransferase 2 (CDS2, O95674); Cardiolipin synthase (CRLS1, Q9UJA2); CDP-diacylglycerol--glycerol-3-phosphate 3-phosphatidyltransferase, mitochondrial (PGS1, Q32NB8); Glycerol-3-phosphate acyltransferase 1, mitochondrial (GPAM, Q9HCL2); Glycerol-3-phosphate dehydrogenase [NAD(+)], cytoplasmic (GPD1, P21695); Phosphatidylglycerophosphatase and protein-tyrosine phosphatase 1 (PTPMT1, Q8WUK0); 1-acyl-sn-glycerol-3-phosphate acyltransferase epsilon (AGPAT5, Q9NUQ2)

Metabolites
CDP-DG(i-13:0/i-17:0); CDP-DG(i-17:0/i-15:0); CL(i-13:0/i-17:0/i-17:0/i-15:0); Coenzyme A; Cytidine monophosphate; Cytidine triphosphate; Dihydroxyacetone phosphate; Glycerol 3-phosphate; Hydrogen Ion; Isoheptadecanoyl-CoA; Isotridecanoyl-CoA; LPA(i-13:0/0:0); NAD; NADH; PA(i-13:0/i-17:0); PG(i-13:0/i-17:0); PGP(i-13:0/i-17:0); Phosphate; Pyrophosphate; Water

Steps
1. NADH + Dihydroxyacetone phosphate + Hydrogen Ion => NAD + Glycerol 3-phosphate; catalysed by Glycerol-3-phosphate dehydrogenase [NAD(+)], cytoplasmic (GPD1)
2. Isotridecanoyl-CoA + Glycerol 3-phosphate => Coenzyme A + LPA(i-13:0/0:0); catalysed by Glycerol-3-phosphate acyltransferase 1, mitochondrial (GPAM)
3. LPA(i-13:0/0:0) + Isoheptadecanoyl-CoA => Coenzyme A + PA(i-13:0/i-17:0); catalysed by 1-acyl-sn-glycerol-3-phosphate acyltransferase epsilon (AGPAT5)
4. Cytidine triphosphate + PA(i-13:0/i-17:0) => CDP-DG(i-13:0/i-17:0) + Pyrophosphate; catalysed by Phosphatidate cytidylyltransferase 2 (CDS2); EC 2.7.7.41
5. CDP-DG(i-13:0/i-17:0) + Glycerol 3-phosphate => Cytidine monophosphate + PGP(i-13:0/i-17:0); catalysed by CDP-diacylglycerol--glycerol-3-phosphate 3-phosphatidyltransferase, mitochondrial (PGS1); EC 2.7.8.5
6. Water + PGP(i-13:0/i-17:0) => PG(i-13:0/i-17:0) + Phosphate; catalysed by Phosphatidylglycerophosphatase and protein-tyrosine phosphatase 1 (PTPMT1)
7. CDP-DG(i-17:0/i-15:0) + PG(i-13:0/i-17:0) => Cytidine monophosphate + CL(i-13:0/i-17:0/i-17:0/i-15:0); catalysed by Cardiolipin synthase (CRLS1)

Linked pathways
Glycolysis via Dihydroxyacetone phosphate

References
PMID 16678169, PMID 21173190, PMID 22409430, PMID 18238778, PMID 16460752, PMID 24549054, PMID 7772607, PMID 14702039, PMID 17974005